# Cardiolipin Biosynthesis CL(i-13:0/i-15:0/i-13:0/a-13:0) (SMP0057990, PW058915)

Organism: Homo sapiens
Category: Disease

## Description
Cardiolipin (CL) is an important component of the inner mitochondrial membrane where it constitutes about 20% of the total lipid composition. It is essential for the optimal function of numerous enzymes that are involved in mitochondrial energy metabolism. (Wikipedia) Cardiolipin biosynthesis occurs mainly in the mitochondria, but there also exists an alternative synthesis route for CDP-diacylglycerol that takes place in the endoplasmic reticulum. This second route may supplement this pathway. All membrane-localized enzymes are coloured dark green in the image. First, dihydroxyacetone phosphate (or glycerone phosphate) from glycolysis is used by the cytosolic enzyme glycerol-3-phosphate dehydrogenase [NAD(+)] to synthesize sn-glycerol 3-phosphate. Second, the mitochondrial outer membrane enzyme glycerol-3-phosphate acyltransferase esterifies an acyl-group to the sn-1 position of sn-glycerol 3-phosphate to form 1-acyl-sn-glycerol 3-phosphate (lysophosphatidic acid or LPA). Third, the enzyme 1-acyl-sn-glycerol-3-phosphate acyltransferase converts LPA into phosphatidic acid (PA or 1,2-diacyl-sn-glycerol 3-phosphate) by esterifying an acyl-group to the sn-2 position of the glycerol backbone. PA is then transferred to the inner mitochondrial membrane to continue cardiolipin synthesis. Fourth, magnesium-dependent phosphatidate cytidylyltransferase catalyzes the conversion of PA into CDP-diacylglycerol. Fifth, CDP-diacylglycerol--glycerol-3-phosphate 3-phosphatidyltransferase synthesizes phosphatidylglycerophosphate (PGP). Sixth, phosphatidylglycerophosphatase and protein-tyrosine phosphatase dephosphorylates PGP to form phosphatidylglycerol (PG). Last, cardiolipin synthase catalyzes the synthesis of cardiolipin by transferring a phosphatidyl group from a second CDP-diacylglycerol to PG. It requires a divalent metal cation cofactor. Newly synthesized cardiolipins undergo remodeling, a process carried out by the enzyme tafazzin. A mutated tafazzin gene disrupts this post-synthetic remodeling and causes Barth syndrome (BTHS), an X-linked human disease (PMID: 16973164). BTHS patients seem to lack acyl specificity and consequently, many potential cardiolipin species can exist (PMID: 16226238).

## Reactions and transport
1. NADH + Dihydroxyacetone phosphate + Hydrogen Ion => NAD + Glycerol 3-phosphate; catalyst: Glycerol-3-phosphate dehydrogenase [NAD(+)], cytoplasmic (GPD1)
2. Isotridecanoyl-CoA + Glycerol 3-phosphate => Coenzyme A + LPA(i-13:0/0:0); catalyst: Glycerol-3-phosphate acyltransferase 1, mitochondrial (GPAM)
3. LPA(i-13:0/0:0) + Isopentadecanoyl-CoA => Coenzyme A + PA(i-13:0/i-15:0); catalyst: 1-acyl-sn-glycerol-3-phosphate acyltransferase epsilon (AGPAT5)
4. PA(i-13:0/i-15:0) + Cytidine triphosphate => CDP-DG(i-13:0/i-15:0) + Pyrophosphate; catalyst: Phosphatidate cytidylyltransferase 2 (CDS2); EC 2.7.7.41
5. CDP-DG(i-13:0/i-15:0) + Glycerol 3-phosphate => Cytidine monophosphate + PGP(i-13:0/i-15:0); catalyst: CDP-diacylglycerol--glycerol-3-phosphate 3-phosphatidyltransferase, mitochondrial (PGS1); EC 2.7.8.5
6. Water + PGP(i-13:0/i-15:0) => PG(i-13:0/i-15:0) + Phosphate; catalyst: Phosphatidylglycerophosphatase and protein-tyrosine phosphatase 1 (PTPMT1)
7. PG(i-13:0/i-15:0) + CDP-DG(i-13:0/a-13:0) => Cytidine monophosphate + CL(i-13:0/i-15:0/i-13:0/a-13:0); catalyst: Cardiolipin synthase (CRLS1)

## Linked pathways
Glycolysis via Dihydroxyacetone phosphate

## Proteins
Phosphatidate cytidylyltransferase 2 (CDS2, O95674); Cardiolipin synthase (CRLS1, Q9UJA2); CDP-diacylglycerol--glycerol-3-phosphate 3-phosphatidyltransferase, mitochondrial (PGS1, Q32NB8); Glycerol-3-phosphate acyltransferase 1, mitochondrial (GPAM, Q9HCL2); Glycerol-3-phosphate dehydrogenase [NAD(+)], cytoplasmic (GPD1, P21695); Phosphatidylglycerophosphatase and protein-tyrosine phosphatase 1 (PTPMT1, Q8WUK0); 1-acyl-sn-glycerol-3-phosphate acyltransferase epsilon (AGPAT5, Q9NUQ2)

## Metabolites
CDP-DG(i-13:0/a-13:0); CDP-DG(i-13:0/i-15:0); CL(i-13:0/i-15:0/i-13:0/a-13:0); Coenzyme A; Cytidine monophosphate; Cytidine triphosphate; Dihydroxyacetone phosphate; Glycerol 3-phosphate; Hydrogen Ion; Isopentadecanoyl-CoA; Isotridecanoyl-CoA; LPA(i-13:0/0:0); NAD; NADH; PA(i-13:0/i-15:0); PG(i-13:0/i-15:0); PGP(i-13:0/i-15:0); Phosphate; Pyrophosphate; Water

## References
PMID 16678169, PMID 21173190, PMID 22409430, PMID 18238778, PMID 16460752, PMID 24549054, PMID 7772607, PMID 14702039, PMID 17974005